Purine conversions in Tropheryma whipplei str. Twist
Subsystem of Tropheryma_whipplei_str._Twist_SEED_model (yw595/SEED), a genome-scale metabolic model of Tropheryma whipplei str. Twist. It holds 14 reactions and 9 genes.

- Phosphate + H+ + Adenosine <-> Adenine + Ribose 1-phosphate in the cytosol. Adenosine:orthophosphate ribosyltransferase (EC 2.4.2.1), encoded by peg.18.
- Phosphate + H+ + Xanthosine <-> XAN + Ribose 1-phosphate in the cytosol. Xanthosine:orthophosphate ribosyltransferase (EC 2.4.2.-, 2.4.2.1), encoded by peg.18.
- Phosphate + H+ + Inosine <-> HYXN + Ribose 1-phosphate in the cytosol. inosine:orthophosphate ribosyltransferase (EC 2.4.2.15), encoded by peg.18.
- Phosphate + H+ + Deoxyinosine <-> HYXN + deoxyribose-1-phosphate in the cytosol. Deoxyinosine:orthophosphate ribosyltransferase (EC 2.4.2.4), encoded by peg.18.
- PRPP + HYXN -> PPi + IMP in the cytosol. IMP:pyrophosphate phosphoribosyltransferase (EC 2.4.2.8), encoded by peg.589.
- H2O + NAD + IMP <-> NADH + H+ + XMP in the cytosol. IMP:NAD+ oxidoreductase (EC 1.1.1.205), encoded by peg.75 and peg.76.
- GTP + L-Aspartate + IMP -> Phosphate + GDP + 2 H+ + Adenylosuccinate in the cytosol. IMP:L-aspartate ligase (GDP-forming) (EC 6.3.4.4), encoded by peg.792.
- Adenylosuccinate <-> AMP + Fumarate in the cytosol. N6-(1,2-Dicarboxyethyl)AMP AMP-lyase (EC 4.3.2.2), encoded by peg.791.
- Phosphate + H+ + Guanosine <-> Guanine + Ribose 1-phosphate in the cytosol. guanosine:orthophosphate ribosyltransferase (EC 2.4.2.15), encoded by peg.18.
- PRPP + Guanine -> PPi + GMP in the cytosol. GMP:pyrophosphate phosphoribosyltransferase (EC 2.4.2.7), encoded by peg.589.
- ATP + AMP <-> 2 ADP in the cytosol. ATP:AMP phosphotransferase (EC 2.7.4.3), encoded by peg.534.
- ATP + GDP <-> ADP + GTP in the cytosol. ATP:nucleoside-diphosphate phosphatransferase (EC 2.7.4.6), encoded by peg.475.
- H2O + dGTP <-> H+ + Deoxyguanosine + Triphosphate in the cytosol. dGTP triphosphohydrolase (EC 3.1.5.1), encoded by peg.287.
- ATP + dAMP <-> ADP + dADP in the cytosol. ATP:AMP phosphotransferase (EC 2.7.4.3), encoded by peg.534.